MetaCyc:methylerythritol phosphate pathway II in an organism or community that the file does not name
Subsystem of Model Exported from COBRA Toolbox (emilpaulitz/PCM), a genome-scale metabolic model of an organism or community that the file does not name. It holds 9 reactions and 22 genes.

- NADP+ + 2-C-Methyl-D-erythritol_4-phosphate ⇌ NADPH + H+, proton + 1-Deoxy-D-xylulose_5-phosphate in the chloroplast. 1-deoxy-D-xylulose-5-phosphate_isomeroreductase (EC 1.1.1.267), encoded by LOC110879810 or LOC110941574. KEGG R05688.
- 2 H+, proton + 2 Reduced ferredoxin + [PR0101] 1-Hydroxy-2-methyl-2-butenyl_4-diphosphate → H2O, water + [PR0101] Isopentenyl_diphosphate + 2 Oxidized ferredoxin in the chloroplast. isopentenyl-diphosphate:ferredoxin oxidoreductase (EC 1.17.7.4), encoded by LOC110872284 or LOC110904982 or LOC110916217 or LOC110916573.
- [PR0101] Isopentenyl_diphosphate ⇌ Dimethylallyl_diphosphate in the chloroplast. isopentenyl-diphosphate Delta3-Delta2-isomerase (EC 5.3.3.2), encoded by LOC110878570 or lcl_NC_035441.2_prot_XP_021982603.1_2453 or lcl_NC_035446.2_prot_XP_022033582.1_614.
- 2 H+, proton + 2 Reduced ferredoxin + [PR0101] 1-Hydroxy-2-methyl-2-butenyl_4-diphosphate → H2O, water + 2 Oxidized ferredoxin + Dimethylallyl_diphosphate in the chloroplast. dimethylallyl diphosphate:ferredoxin oxidoreductase (EC 1.17.7.4), encoded by LOC110872284 or LOC110904982 or LOC110916217 or LOC110916573.
- Pyruvate + H+, proton + Glyceraldehyde 3-phosphate → CO2, carbon dioxide + 1-Deoxy-D-xylulose_5-phosphate in the chloroplast. 1-deoxy-D-xylulose-5-phosphate_synthase (EC 2.2.1.7), encoded by LOC110915577 or LOC110916735 or LOC110929958 or lcl_NC_035435.2_prot_XP_022028849.1_3296. KEGG R05636.
- Cytidine triphosphate + H+, proton + 2-C-Methyl-D-erythritol_4-phosphate ⇌ Diphosphate, Pyrophosphate + 4-Cytidine_5-diphospho-2-C-methyl-D-erythritol in the chloroplast. 2-C-methyl-D-erythritol 4-phosphate cytidylyltransferase (EC 2.7.7.60), encoded by LOC110877935 or lcl_NC_035435.2_prot_XP_021981854.1_1307. KEGG R05633.
- Adenosine 5-triphosphate + 4-Cytidine_5-diphospho-2-C-methyl-D-erythritol → Adenosine 5-diphosphate + H+, proton + 2-Phospho-4-cytidine_5-diphospho-2-C-methyl-D-erythritol in the chloroplast. CDP-ME_kinase (EC 2.7.1.148), encoded by LOC110868104 or LOC110908424. KEGG R05634.
- H+, proton + 2 Reduced ferredoxin + 2-C-Methyl-D-erythritol 2 4-cyclodiphosphate → H2O, water + 2 Oxidized ferredoxin + [PR0101] 1-Hydroxy-2-methyl-2-butenyl_4-diphosphate in the chloroplast. (E)-4-hydroxy-3-methylbut-2-enyl-diphosphate synthase (EC 1.17.7.1), encoded by lcl_NC_035439.2_prot_XP_021973422.1_2525 or lcl_NC_035439.2_prot_XP_035831158.1_2526 or lcl_NC_035446.2_prot_XP_022005842.1_3279. KEGG R08689.
- 2-Phospho-4-cytidine_5-diphospho-2-C-methyl-D-erythritol → Cytidine 5-monophosphate + 2-C-Methyl-D-erythritol 2 4-cyclodiphosphate in the chloroplast. 2-Phospho-4-(cytidine 5'-diphospho)-2-C-methyl-D-erythritol CMP-lyase (cyclizing) (EC 4.6.1.12), encoded by LOC110930441 or lcl_NC_035435.2_prot_XP_022029436.1_4019.

Genes: LOC110878570, lcl_NC_035441.2_prot_XP_021982603.1_2453, lcl_NC_035446.2_prot_XP_022033582.1_614, LOC110930441, lcl_NC_035435.2_prot_XP_022029436.1_4019, LOC110872284, LOC110904982, LOC110916217, LOC110916573, LOC110915577, LOC110916735, LOC110929958, lcl_NC_035435.2_prot_XP_022028849.1_3296, LOC110879810, LOC110941574, LOC110877935, lcl_NC_035435.2_prot_XP_021981854.1_1307, LOC110868104, LOC110908424, lcl_NC_035439.2_prot_XP_021973422.1_2525, lcl_NC_035439.2_prot_XP_035831158.1_2526, lcl_NC_035446.2_prot_XP_022005842.1_3279